bin7.fa_assembly.RAST.mdl (vicru93/Community-scale-metabolic-modelling-in-AD): Purine metabolism
Organism: an organism or community that the file does not name
47 reactions and 60 genes.
The model file names no subsystems; reactions are grouped by the subsystem or pathway that their identifiers have in BiGG, VMH, KEGG or MetaCyc, so a group may be only a fragment of its pathway.

1. guanosine-3',5'-bis(diphosphate) 3'-diphosphohydrolase, EC 3.1.7.2
   H2O + Guanosine 3',5'-bis(diphosphate) -> PPi + GDP  (cytosol)
   Genes: bin7.fa_assembly.RAST.CDS.1215

2. ATP:AMP phosphotransferase, EC 2.7.4.3
   ATP + AMP + H+ <-> 2 ADP  (cytosol)
   Genes: bin7.fa_assembly.RAST.CDS.352_mRNA and bin7.fa_assembly.RAST.CDS.352

3. 2'-Deoxyguanosine 5'-triphosphate:oxydized-thioredoxin 2'-oxidoreductase, EC 1.17.4.2
   GTP + trdrd -> H2O + dGTP + trdox  (cytosol)
   Genes: bin7.fa_assembly.RAST.CDS.368 and bin7.fa_assembly.RAST.CDS.368_mRNA and bin7.fa_assembly.RAST.CDS.1559 and bin7.fa_assembly.RAST.CDS.1559_mRNA

4. dGTP:pyruvate 2-O-phosphotransferase, EC 2.7.1.40
   Pyruvate + dGTP <-> Phosphoenolpyruvate + H+ + dGDP  (cytosol)
   Genes: bin7.fa_assembly.RAST.CDS.994_mRNA and bin7.fa_assembly.RAST.CDS.994

5. dATP:pyruvate 2-O-phosphotransferase, EC 2.7.1.40
   Pyruvate + dATP <-> Phosphoenolpyruvate + H+ + dADP  (cytosol)
   Genes: bin7.fa_assembly.RAST.CDS.994_mRNA and bin7.fa_assembly.RAST.CDS.994

6. ATP:dAMP phosphotransferase, EC 2.7.4.11, 2.7.4.3
   ATP + H+ + dAMP <-> ADP + dADP  (cytosol)
   Genes: bin7.fa_assembly.RAST.CDS.352_mRNA and bin7.fa_assembly.RAST.CDS.352

7. ATP:dADP phosphotransferase, EC 2.7.4.6
   ATP + dADP <-> ADP + dATP  (cytosol)
   Genes: bin7.fa_assembly.RAST.CDS.633_mRNA and bin7.fa_assembly.RAST.CDS.633

8. ATP:(d)GMP phosphotransferase, EC 2.7.4.8, 2.7.4.12
   ATP + H+ + dGMP <-> ADP + dGDP  (cytosol)
   Genes: bin7.fa_assembly.RAST.CDS.364_mRNA and bin7.fa_assembly.RAST.CDS.364

9. ATP:dGDP phosphotransferase, EC 2.7.4.6
   ATP + dGDP <-> ADP + dGTP  (cytosol)
   Genes: bin7.fa_assembly.RAST.CDS.633_mRNA and bin7.fa_assembly.RAST.CDS.633

10. 2'-Deoxyguanosine 5'-triphosphate diphosphohydrolase, EC 3.6.1.-, 3.6.1.19
   H2O + dGTP -> PPi + 2 H+ + dGMP  (cytosol)
   Genes: bin7.fa_assembly.RAST.CDS.1042_mRNA and bin7.fa_assembly.RAST.CDS.1712_mRNA and bin7.fa_assembly.RAST.CDS.1042 and bin7.fa_assembly.RAST.CDS.263 and bin7.fa_assembly.RAST.CDS.263_mRNA and bin7.fa_assembly.RAST.CDS.1712

11. 2'-Deoxyguanosine 5'-monophosphate phosphohydrolase, EC 3.1.3.5
   H2O + dGMP -> Phosphate + Deoxyguanosine  (cytosol)
   Genes: bin7.fa_assembly.RAST.CDS.502 and bin7.fa_assembly.RAST.CDS.502_mRNA

12. ATP:GDP phosphotransferase, EC 2.7.4.6
   ATP + GDP <-> ADP + GTP  (cytosol)
   Genes: bin7.fa_assembly.RAST.CDS.633_mRNA and bin7.fa_assembly.RAST.CDS.633

13. 1-(5-Phosphoribosyl)-5-amino-4-carboxyimidazole:L-aspartate ligase (ADP-forming), EC 6.3.2.6
   ATP + L-Aspartate + 5'-Phosphoribosyl-4-carboxy-5-aminoimidazole -> ADP + Phosphate + H+ + SAICAR  (cytosol)
   Genes: bin7.fa_assembly.RAST.CDS.476 and bin7.fa_assembly.RAST.CDS.650_mRNA and bin7.fa_assembly.RAST.CDS.650 and bin7.fa_assembly.RAST.CDS.476_mRNA

14. 1-(5'-Phosphoribosyl)-5-amino-4-(N-succinocarboxamide)-imidazole AMP-lyase, EC 4.3.2.2
   SAICAR <-> H+ + Fumarate + AICAR  (cytosol)
   Genes: bin7.fa_assembly.RAST.CDS.649

15. N6-(1,2-dicarboxyethyl)AMP AMP-lyase (fumarate-forming), EC 4.3.2.2
   Adenylosuccinate <-> AMP + Fumarate  (cytosol)
   Genes: bin7.fa_assembly.RAST.CDS.649 or bin7.fa_assembly.RAST.CDS.649

16. 1-(5'-Phosphoribosyl)-5-amino-4-imidazolecarboxamide:pyrophosphate phosphoribosyltransferase, EC 2.4.2.7
   PPi + H+ + AICAR <-> PRPP + 5-Amino-4-imidazolecarboxyamide  (cytosol)
   Genes: bin7.fa_assembly.RAST.CDS.1646_mRNA and bin7.fa_assembly.RAST.CDS.1646

17. IMP:diphosphate phospho-D-ribosyltransferase, EC 2.4.2.8
   PRPP + HYXN -> PPi + H+ + IMP  (cytosol)
   Genes: bin7.fa_assembly.RAST.CDS.1548_mRNA and bin7.fa_assembly.RAST.CDS.1548

18. IMP:L-aspartate ligase (GDP-forming), EC 6.3.4.4
   GTP + L-Aspartate + IMP -> Phosphate + GDP + 2 H+ + Adenylosuccinate  (cytosol)
   Genes: bin7.fa_assembly.RAST.CDS.1322_mRNA and bin7.fa_assembly.RAST.CDS.1322

19. Inosine 5'-monophosphate phosphohydrolase, EC 3.1.3.5, 3.1.3.99
   H2O + IMP -> Phosphate + Inosine  (cytosol)
   Genes: bin7.fa_assembly.RAST.CDS.502 and bin7.fa_assembly.RAST.CDS.502_mRNA

20. IMP 1,2-hydrolase (decyclizing), EC 3.5.4.10, 2.1.2.3
   H2O + IMP <-> FAICAR  (cytosol)
   Genes: bin7.fa_assembly.RAST.CDS.1840

21. 10-Formyltetrahydrofolate:5'-phosphoribosyl-5-amino-4-imidazolecarboxamide formyltransferase, EC 2.1.2.3
   10-Formyltetrahydrofolate + AICAR <-> Tetrahydrofolate + FAICAR  (cytosol)
   Genes: bin7.fa_assembly.RAST.CDS.1840

22. 10-Formyltetrahydrofolate:5'-phosphoribosylglycinamide formyltransferase, EC 2.1.2.2
   10-Formyltetrahydrofolate + GAR <-> H+ + Tetrahydrofolate + N-Formyl-GAR  (cytosol)
   Genes: bin7.fa_assembly.RAST.CDS.1839_mRNA and bin7.fa_assembly.RAST.CDS.1839

23. 5'-Phosphoribosylformylglycinamide:L-glutamine amido-ligase (ADP-forming), EC 6.3.5.3
   H2O + ATP + L-Glutamine + N-Formyl-GAR -> ADP + Phosphate + L-Glutamate + H+ + 5'-Phosphoribosylformylglycinamidine  (cytosol)
   Genes: bin7.fa_assembly.RAST.CDS.653 and bin7.fa_assembly.RAST.CDS.651 and bin7.fa_assembly.RAST.CDS.652_mRNA and bin7.fa_assembly.RAST.CDS.653_mRNA and bin7.fa_assembly.RAST.CDS.651_mRNA and bin7.fa_assembly.RAST.CDS.652

24. 2-(Formamido)-N1-(5-phosphoribosyl)acetamidine cyclo-ligase (ADP-forming), EC 6.3.3.1
   ATP + 5'-Phosphoribosylformylglycinamidine -> ADP + Phosphate + H+ + AIR  (cytosol)
   Genes: bin7.fa_assembly.RAST.CDS.1838_mRNA and bin7.fa_assembly.RAST.CDS.1838

25. IMP:NAD+ oxidoreductase, EC 1.1.1.205
   H2O + NAD + IMP -> NADH + H+ + XMP  (cytosol)

26. Xanthosine-5'-phosphate:L-glutamine amido-ligase (AMP-forming), EC 6.3.5.2
   H2O + ATP + L-Glutamine + XMP -> PPi + AMP + L-Glutamate + 3 H+ + GMP  (cytosol)
   Genes: bin7.fa_assembly.RAST.CDS.1549 or bin7.fa_assembly.RAST.CDS.1549

27. Guanosine 5'-monophosphate phosphohydrolase, EC 3.1.3.5
   H2O + GMP -> Phosphate + Guanosine  (cytosol)
   Genes: bin7.fa_assembly.RAST.CDS.502 and bin7.fa_assembly.RAST.CDS.502_mRNA

28. ATP:GMP phosphotransferase, EC 2.7.4.8
   ATP + H+ + GMP <-> ADP + GDP  (cytosol)
   Genes: bin7.fa_assembly.RAST.CDS.364_mRNA and bin7.fa_assembly.RAST.CDS.364

29. Xanthosine 5'-phosphate phosphohydrolase, EC 3.1.3.5
   H2O + XMP -> Phosphate + Xanthosine  (cytosol)
   Genes: bin7.fa_assembly.RAST.CDS.502 and bin7.fa_assembly.RAST.CDS.502_mRNA

30. AMP:diphosphate phospho-D-ribosyltransferase, EC 2.4.2.8, 2.4.2.7
   PRPP + Adenine -> PPi + AMP + H+  (cytosol)
   Genes: bin7.fa_assembly.RAST.CDS.1646_mRNA and bin7.fa_assembly.RAST.CDS.1646

31. 5-phosphoribosylamine:diphosphate phospho-alpha-D-ribosyltransferase (glutamate-amidating), EC 2.4.2.14
   H2O + L-Glutamine + PRPP -> PPi + L-Glutamate + H+ + 5-Phosphoribosylamine  (cytosol)
   Genes: bin7.fa_assembly.RAST.CDS.602_mRNA and bin7.fa_assembly.RAST.CDS.654 and bin7.fa_assembly.RAST.CDS.602 and bin7.fa_assembly.RAST.CDS.654_mRNA

32. 5-Phospho-D-ribosylamine:glycine ligase (ADP-forming), EC 6.3.4.13
   ATP + Glycine + 5-Phosphoribosylamine -> ADP + Phosphate + H+ + GAR  (cytosol)
   Genes: bin7.fa_assembly.RAST.CDS.1305 and bin7.fa_assembly.RAST.CDS.1305_mRNA

33. GMP:diphosphate 5-phospho-alpha-D-ribosyltransferase, EC 2.4.2.8, 2.4.2.22, 2.4.2.7
   PRPP + Guanine -> PPi + H+ + GMP  (cytosol)
   Genes: bin7.fa_assembly.RAST.CDS.1548_mRNA and bin7.fa_assembly.RAST.CDS.1548

34. ATP:IDP phosphotransferase, EC 2.7.4.6
   ATP + IDP <-> ADP + ITP  (cytosol)
   Genes: bin7.fa_assembly.RAST.CDS.633_mRNA and bin7.fa_assembly.RAST.CDS.633

35. ADPribose ribophosphohydrolase, EC 3.6.1.21, 3.6.1.-, 3.6.1.53, 3.6.1.13
   H2O + ADPribose -> AMP + 2 H+ + ribose-5-phosphate  (cytosol)
   Genes: bin7.fa_assembly.RAST.CDS.1708_mRNA and bin7.fa_assembly.RAST.CDS.1708 and bin7.fa_assembly.RAST.CDS.833 and bin7.fa_assembly.RAST.CDS.833_mRNA

36. GTP:pyruvate 2-O-phosphotransferase, EC 2.7.1.40
   Pyruvate + GTP -> GDP + Phosphoenolpyruvate + H+  (cytosol)
   Genes: bin7.fa_assembly.RAST.CDS.994_mRNA and bin7.fa_assembly.RAST.CDS.994

37. ATP:GTP 3'-diphosphotransferase, EC 2.7.6.5
   ATP + GTP -> AMP + 2 H+ + Guanosine 5'-triphosphate,3'-diphosphate  (cytosol)
   Genes: bin7.fa_assembly.RAST.CDS.1215

38. GTP phosphohydrolase (vesicle-releasing), EC 3.6.5.4, 3.6.5.2, 3.6.1.5, 3.6.1.15, 3.6.5.3, 3.6.5.5, 3.6.5.6, 3.6.5.1
   H2O + GTP -> Phosphate + GDP + H+  (cytosol)
   Genes: bin7.fa_assembly.RAST.CDS.162_mRNA and bin7.fa_assembly.RAST.CDS.162 and bin7.fa_assembly.RAST.CDS.1795 and bin7.fa_assembly.RAST.CDS.1795_mRNA

39. 2'-Deoxyadenosine 5'-monophosphate phosphohydrolase, EC 3.1.3.5
   H2O + dAMP -> Phosphate + Deoxyadenosine  (cytosol)
   Genes: bin7.fa_assembly.RAST.CDS.502 and bin7.fa_assembly.RAST.CDS.502_mRNA

40. GTP diphosphohydrolase (diphosphate-forming), EC 3.6.1.8, 3.6.1.19
   H2O + GTP -> PPi + 2 H+ + GMP  (cytosol)
   Genes: bin7.fa_assembly.RAST.CDS.1042_mRNA and bin7.fa_assembly.RAST.CDS.1712_mRNA and bin7.fa_assembly.RAST.CDS.1042 and bin7.fa_assembly.RAST.CDS.263 and bin7.fa_assembly.RAST.CDS.263_mRNA and bin7.fa_assembly.RAST.CDS.1712

41. 2'-Deoxyguanosine 5'-diphosphate:oxidized-thioredoxin 2'-oxidoreductase, EC 1.17.4.1
   GDP + trdrd -> H2O + dGDP + trdox  (cytosol)
   Genes: bin7.fa_assembly.RAST.CDS.1455 and bin7.fa_assembly.RAST.CDS.867

42. ATP diphosphohydrolase (diphosphate-forming), EC 3.6.1.8
   H2O + ATP -> PPi + AMP + 2 H+  (cytosol)
   Genes: bin7.fa_assembly.RAST.CDS.1042_mRNA and bin7.fa_assembly.RAST.CDS.1712_mRNA and bin7.fa_assembly.RAST.CDS.1042 and bin7.fa_assembly.RAST.CDS.263 and bin7.fa_assembly.RAST.CDS.263_mRNA and bin7.fa_assembly.RAST.CDS.1712

43. ATP:dIDP phosphotransferase, EC 2.7.4.6
   ATP + dIDP <-> ADP + dITP  (cytosol)
   Genes: bin7.fa_assembly.RAST.CDS.633_mRNA and bin7.fa_assembly.RAST.CDS.633

44. 2'-Deoxyadenosine 5'-triphosphate:oxydized-thioredoxin 2'-oxidoreductase, EC 1.17.4.2
   ATP + trdrd -> H2O + dATP + trdox  (cytosol)
   Genes: bin7.fa_assembly.RAST.CDS.368 and bin7.fa_assembly.RAST.CDS.368_mRNA and bin7.fa_assembly.RAST.CDS.1559 and bin7.fa_assembly.RAST.CDS.1559_mRNA

45. rxn04457
   5-Hydroxy-2-oxo-4-ureido-2,5-dihydro-1H-imidazole-5-carboxylate -> CO2 + (R)-Allantoin  (cytosol)

46. ATP hydrolysis, EC 3.6.4.1, 3.6.3.35, 3.6.3.24, 3.6.4.13, 3.6.3.29, 3.6.3.27, 3.6.4.9, 3.6.3.46, 3.6.3.9, 3.6.3.28, 3.6.3.44, 3.6.3.4, 3.6.3.39, 3.6.3.18, 3.6.3.23, 3.6.3.7, 3.6.3.16, 3.6.3.20, 3.6.1.5, 3.6.3.17, 3.6.3.41, 3.6.3.6, 3.6.3.11, 3.6.3.25, 3.6.3.34, 3.6.4.10, 3.6.3.22, 3.6.3.54, 3.6.3.14, 3.6.1.8, 3.6.3.12, 3.6.4.2, 3.6.4.8, 3.6.3.30, 3.6.3.48, 3.6.3.26, 3.6.4.7, 3.6.4.4, 3.6.1.15, 3.6.3.32, 3.6.3.49, 3.6.4.12, 3.6.3.43, 3.6.3.40, 3.6.3.5, 3.6.3.1, 3.6.3.55, 3.6.4.6, 3.6.3.2, 3.6.3.10, 3.6.3.47, 3.6.4.3, 3.6.3.33, 3.6.3.53, 3.6.3.52, 3.6.4.11, 3.6.3.50, 3.6.3.3, 3.6.3.31, 3.6.1.3, 3.6.3.19, 3.6.3.51, 3.6.3.15, 3.6.3.36, 3.6.4.5, 3.6.3.42, 3.6.3.8, 3.6.3.37, 3.6.3.38, 3.6.3.21
   ATP + H2O -> ADP + Phosphate + H+  (cytosol)

47. ATP:adenosine 5'-phosphotransferase, EC 2.7.1.20, 2.7.1.74
   ATP + Adenosine -> ADP + AMP + H+  (cytosol)

Genes: bin7.fa_assembly.RAST.CDS.1548_mRNA, bin7.fa_assembly.RAST.CDS.1548, bin7.fa_assembly.RAST.CDS.649, bin7.fa_assembly.RAST.CDS.1646_mRNA, bin7.fa_assembly.RAST.CDS.1646, bin7.fa_assembly.RAST.CDS.1215, bin7.fa_assembly.RAST.CDS.352_mRNA, bin7.fa_assembly.RAST.CDS.352, bin7.fa_assembly.RAST.CDS.502, bin7.fa_assembly.RAST.CDS.502_mRNA, bin7.fa_assembly.RAST.CDS.994_mRNA, bin7.fa_assembly.RAST.CDS.994, bin7.fa_assembly.RAST.CDS.1549, bin7.fa_assembly.RAST.CDS.368, bin7.fa_assembly.RAST.CDS.368_mRNA, bin7.fa_assembly.RAST.CDS.1559, bin7.fa_assembly.RAST.CDS.1559_mRNA, bin7.fa_assembly.RAST.CDS.602_mRNA, bin7.fa_assembly.RAST.CDS.654, bin7.fa_assembly.RAST.CDS.602, bin7.fa_assembly.RAST.CDS.654_mRNA, bin7.fa_assembly.RAST.CDS.633_mRNA, bin7.fa_assembly.RAST.CDS.633, bin7.fa_assembly.RAST.CDS.1322_mRNA, bin7.fa_assembly.RAST.CDS.1322, bin7.fa_assembly.RAST.CDS.364_mRNA, bin7.fa_assembly.RAST.CDS.364, bin7.fa_assembly.RAST.CDS.476, bin7.fa_assembly.RAST.CDS.650_mRNA, bin7.fa_assembly.RAST.CDS.650, bin7.fa_assembly.RAST.CDS.476_mRNA, bin7.fa_assembly.RAST.CDS.1840, bin7.fa_assembly.RAST.CDS.1708_mRNA, bin7.fa_assembly.RAST.CDS.1708, bin7.fa_assembly.RAST.CDS.833, bin7.fa_assembly.RAST.CDS.833_mRNA, bin7.fa_assembly.RAST.CDS.1305, bin7.fa_assembly.RAST.CDS.1305_mRNA, bin7.fa_assembly.RAST.CDS.1838_mRNA, bin7.fa_assembly.RAST.CDS.1838, bin7.fa_assembly.RAST.CDS.162_mRNA, bin7.fa_assembly.RAST.CDS.162, bin7.fa_assembly.RAST.CDS.1795, bin7.fa_assembly.RAST.CDS.1795_mRNA, bin7.fa_assembly.RAST.CDS.1042_mRNA, bin7.fa_assembly.RAST.CDS.1712_mRNA, bin7.fa_assembly.RAST.CDS.1042, bin7.fa_assembly.RAST.CDS.263, bin7.fa_assembly.RAST.CDS.263_mRNA, bin7.fa_assembly.RAST.CDS.1712, bin7.fa_assembly.RAST.CDS.653, bin7.fa_assembly.RAST.CDS.651, bin7.fa_assembly.RAST.CDS.652_mRNA, bin7.fa_assembly.RAST.CDS.653_mRNA, bin7.fa_assembly.RAST.CDS.651_mRNA, bin7.fa_assembly.RAST.CDS.652, bin7.fa_assembly.RAST.CDS.1455, bin7.fa_assembly.RAST.CDS.867, bin7.fa_assembly.RAST.CDS.1839_mRNA, bin7.fa_assembly.RAST.CDS.1839